1531.0 (lanl/friendlyNets): Glycolysis / Gluconeogenesis
Organism: Enterocloster clostridioformis
15 reactions and 25 genes.
The model file names no subsystems; reactions are grouped by the subsystem or pathway that their identifiers have in BiGG, VMH, KEGG or MetaCyc, so a group may be only a fragment of its pathway.

reaction | equation | compartment | EC | gene rule | PMID
rxn00247_c0: ATP:oxaloacetate carboxy-lyase (transphosphorylating;phosphoenolpyruvate-forming) | Oxaloacetate + ATP → CO2 + Phosphoenolpyruvate + ADP | cytosol | 4.1.1.49 | QIX94166.1 | -
rxn00459_c0: 2-phospho-D-glycerate hydro-lyase (phosphoenolpyruvate-forming) | 2-Phospho-D-glycerate ⇌ H2O + Phosphoenolpyruvate | cytosol | 4.2.1.11 | QIX91069.1 or QIX93259.1 | -
rxn03482_c0: Salicin 6-phosphate glucohydrolase | H2O + Salicin-6P → beta-D-Glucose 6-phosphate + Saligenin | cytosol | 3.2.1.86 | QIX94017.1 or QIX93130.1 or QIX89735.1 | -
rxn02380_c0: beta-D-Glucose 6-phosphate ketol-isomerase | beta-D-Glucose 6-phosphate ⇌ D-fructose-6-phosphate | cytosol | 5.3.1.9 | QIX92234.1 | -
rxn00781_c0: D-Glyceraldehyde-3-phosphate:NAD+ oxidoreductase(phosphorylating) | NAD + Phosphate + Glyceraldehyde3-phosphate ⇌ 1,3-Bisphospho-D-glycerate + NADH + H+ | cytosol | 1.2.1.12, 1.2.1.59 | QIX90491.1 | -
rxn01100_c0: ATP:3-phospho-D-glycerate 1-phosphotransferase | ATP + 3-Phosphoglycerate ⇌ ADP + 1,3-Bisphospho-D-glycerate | cytosol | 2.7.2.3 | QIX90490.1 | -
rxn00499_c0: (S)-Lactate:NAD+ oxidoreductase | NAD + L-Lactate ⇌ NADH + Pyruvate + H+ | cytosol | 1.1.1.27 | QIX93032.1 | -
rxn00148_c0: ATP:pyruvate 2-O-phosphotransferase | ATP + Pyruvate → ADP + Phosphoenolpyruvate + H+ | cytosol | 2.7.1.40 | QIX92822.1 | -
rxn00011_c0: pyruvate:thiamin diphosphate acetaldehydetransferase (decarboxylating) | Pyruvate + TPP + H+ → 2-Hydroxyethyl-ThPP + CO2 | cytosol | 1.2.4.1, 2.2.1.6, 4.1.1.1 | QIX90416.1 and QIX92692.1 | -
rxn00747_c0: D-glyceraldehyde-3-phosphate aldose-ketose-isomerase | Glyceraldehyde3-phosphate ⇌ Glycerone-phosphate | cytosol | 5.3.1.1 | QIX91191.1 or QIX91229.1 or QIX90489.1 | -
rxn03481_c0: Arbutin 6-phosphate glucohydrolase | H2O + Arbutin-6P → Quinol + beta-D-Glucose 6-phosphate | cytosol | 3.2.1.86 | QIX94017.1 or QIX93130.1 or QIX89735.1 | -
rxn01106_c0: 2-Phospho-D-glycerate 2,3-phosphomutase | 2-Phospho-D-glycerate ⇌ 3-Phosphoglycerate | cytosol | 5.4.2.1, 5.4.2.11, 5.4.2.12 | QIX90488.1 | -
rxn00543_c0: Ethanol:NAD+ oxidoreductase | Ethanol + NAD ⇌ NADH + H+ + Acetaldehyde | cytosol | 1.1.1.1, 1.1.1.71 | QIX91939.1 or QIX91938.1 or QIX89727.1 or QIX92396.1 or QIX90985.1 or QIX91985.1 | -
rxn00507_c0: Acetaldehyde:NADP+ oxidoreductase | H2O + NADP + Acetaldehyde ⇌ NADPH + Acetate + 2 H+ | cytosol | 1.2.1.3, 1.2.1.4, 1.2.1.5 | QIX92365.1 | -
rxn01171_c0: D-glucose 1-epimerase | D-Glucose ⇌ beta-D-Glucose | cytosol | 5.1.3.3 | QIX89664.1 | -

Genes: QIX94166.1, QIX92822.1, QIX94017.1, QIX93130.1, QIX89735.1, QIX90491.1, QIX92234.1, QIX93032.1, QIX91191.1, QIX91229.1, QIX90489.1, QIX90490.1, QIX90488.1, QIX91939.1, QIX91938.1, QIX89727.1, QIX92396.1, QIX90985.1, QIX91985.1, QIX90416.1, QIX92692.1, QIX91069.1, QIX93259.1, QIX92365.1, QIX89664.1